NAD metabolism in Cutibacterium acnes HL056PA1
Subsystem of AGORA2 Cutibacterium acnes HL056PA1, a genome-scale metabolic model of Cutibacterium acnes HL056PA1, version 2.01. It holds 17 reactions and 25 genes.

reaction | equation | compartment | EC | gene rule | PMID
NAD Kinase | ATP + NAD+ -> ADP + H+ + NADP+ | cytosol | 2.7.1.23 | WP_002519392.1 or HMPREF9617_RS02530 | -
NAD kinase (dTTP) | dTTP + NAD+ -> dTDP + H+ + NADP+ | cytosol | 2.7.1.23 | WP_002519392.1 or HMPREF9617_RS02530 | -
NADP phosphatase | H2O + NADP+ -> NAD+ + phosphate | cytosol | 3.1.3.-, 3.1.3.1, 3.1.3.2 | WP_032496928.1 | -
nicotinamide-nucleotide adenylyltransferase | ATP + H+ + NMN -> NAD+ + Diphosphate | cytosol | 2.7.7.1, 2.7.7.18 | (WP_002516532.1 or HMPREF9617_RS09950) or HMPREF9617_RS06590 | -
NMN phosphatase | ADP + H+ + NMN -> ATP + N-Ribosylnicotinamide | cytosol | 3.1.3.2 | HMPREF9617_RS10775 | -
Purine-Nucleoside Phosphorylase | phosphate + N-Ribosylnicotinamide <-> H+ + Nicotinamide + alpha-D-Ribose 1-phosphate | cytosol | 2.4.2.-, 2.4.2.1 | HMPREF9617_RS02720 or WP_002519602.1 | -
nicotinamidase | H2O + Nicotinamide -> Nicotinate + Ammonium | cytosol | 3.5.1.19 | WP_002515543.1 or HMPREF9617_RS05900 | -
NAPRTase | H+ + Nicotinate + 5-Phospho-alpha-D-ribose 1-diphosphate -> Nicotinate D-ribonucleotide + Diphosphate | cytosol | 2.4.2.11 | HMPREF9617_RS10020 or WP_002516151.1 | -
Nicotinate-Nucleotide Adenylyltransferase | ATP + H+ + Nicotinate D-ribonucleotide -> Deamino-NAD+ + Diphosphate | cytosol | 2.7.7.1, 2.7.7.18 | 765119.3.1003_4.peg | -
NAD synthase (nh3) | ATP + Deamino-NAD+ + Ammonium -> AMP + H+ + NAD+ + Diphosphate | cytosol | 6.3.1.5, 6.3.5.1 | 765119.3.787.peg | -
NAD Synthase (Glutamine-Hydrolysing) | ATP + Deamino-NAD+ + L-glutamine + H2O -> AMP + L-glutamate + H+ + NAD+ + Diphosphate | cytosol | 6.3.5.1 | HMPREF9617_RS07640 | -
Nicotinate-nucleotide dimethylbenzimidazole phosphoribosyltransferase | 5,6-Dimethylbenzimidazole + Nicotinate D-ribonucleotide -> N1-(5-Phospho-alpha-D-ribosyl)-5,6-dimethylbenzimidazole + H+ + Nicotinate | cytosol | 2.4.2.21 | WP_002518760.1 or HMPREF9617_RS06095 or HMPREF9617_RS09275 | -
nucleotide phosphatase | H+ + Nicotinate + alpha-D-Ribose 1-phosphate <-> Nicotinate D-ribonucleoside + phosphate | cytosol | 2.4.2.1 | HMPREF9617_RS02720 or WP_002519602.1 | -
Nicotinate D-Ribonucleotide Phosphohydrolase | H2O + Nicotinate D-ribonucleotide -> Nicotinate D-ribonucleoside + phosphate | cytosol | 3.1.3.-, 3.1.3.5 | HMPREF9617_RS10325 or HMPREF9617_RS10315 or HMPREF9617_RS10320 | -
Nicotinamide-D-Ribonucleotide Amidohydrolase | H2O + NMN <-> Ammonium + Nicotinate D-ribonucleotide | cytosol | 3.5.1.42 | WP_002517003.1 | -
NAD(P) transhydrogenase (B-specific) | NAD+ + NADPH <-> NADH + NADP+ | cytosol | 1.6.1.1 | HMPREF9617_RS03690 or HMPREF9617_RS03685 | -
NAD(P) transhydrogenase | 2 H+ [extracellular space] + NADH [cytosol] + NADP+ [cytosol] -> 2 H+ [cytosol] + NAD+ [cytosol] + NADPH [cytosol] | several | 1.6.1.1 | HMPREF9617_RS03685 and HMPREF9617_RS03690 | -